Path2Models BMID000000140524: Glyoxylate and dicarboxylate metabolism
Organism: Chitinophaga pinensis (strain ATCC 43595 / DSM 2588 / NCIB 11800 / UQM 2034)
27 reactions and 43 genes.
The model assigns no subsystems; reactions are grouped by the KEGG pathway of their KEGG reaction, so a group may be only a fragment of its pathway. Arrows are two-way because the pipeline did not curate directions.

- H2O + cis-aconitate(3-) <=> isocitrate(3-) in the intracellular. isocitrate hydro-lyase (cis-aconitate-forming) (EC 4.2.1.3), encoded by Cpin_2016 or Cpin_2074. KEGG R01900.
- H2O + cis-aconitate(3-) <=> citrate in the intracellular. citrate hydro-lyase (cis-aconitate-forming) (EC 4.2.1.3, 4.2.1.4), encoded by Cpin_2016 or Cpin_2074 or MetaCyc_GHYR_2070_MONOMER or MetaCyc_GHYR_2129_MONOMER. KEGG R01325.
- H2O + acetyl-CoA(4-) + oxaloacetate <=> H(+) + CoA + citrate in the intracellular. acetyl-CoA:oxaloacetate C-acetyltransferase (thioester-hydrolysing) (EC 2.3.3.1, 2.3.3.3, 4.1.3.7), encoded by Cpin_6916 or MetaCyc_GHYR_7012_MONOMER. KEGG R00351.
- CoA + acetoacetyl-CoA(4-) <=> 2 acetyl-CoA(4-) in the intracellular. Acetyl-CoA:acetyl-CoA C-acetyltransferase (EC 2.3.1.16, 2.3.1.9), encoded by Cpin_6443. KEGG R00238.
- acetyl-CoA(4-) + glyoxylate <=> (S)-malyl-CoA in the intracellular. (3S)-3-carboxy-3-hydroxypropanoyl-CoA glyoxylate-lyase (acetyl-CoA-forming) (EC 4.1.3.24), no gene assigned. KEGG R00473.
- CoA + ATP + (S)-malate <=> (S)-malyl-CoA + ADP + phosphate in the intracellular. (S)-Malate:CoA ligase (ADP-forming) (EC 6.2.1.9), encoded by MetaCyc_GHYR_1232_MONOMER. KEGG R01256.
- H(+) + L-glutamine zwitterion + ADP + phosphate <=> NH4(+) + ATP + L-glutamate in the intracellular. L-Glutamate:ammonia ligase (ADP-forming) (EC 6.3.1.2), encoded by Cpin_1662 or Cpin_7211 or MetaCyc_GHYR_1707_MONOMER or MetaCyc_GHYR_7309_MONOMER. KEGG R00253.
- 2 H(+) + 2 reduced ferredoxin + 2-oxoglutarate + L-glutamine zwitterion <=> 2 oxidized ferredoxin + 2 L-glutamate in the intracellular. L-glutamate:ferredoxin oxidoreductase (transaminating) (EC 1.4.7.1), encoded by MetaCyc_GHYR_745_MONOMER. KEGG R00021.
- glycine + (6S)-5,6,7,8-tetrahydrofolate + NAD(+) <=> NADH(2-) + CO(2) + NH4(+) + (6R)-5,10-methylenetetrahydrofolate in the intracellular. glycine synthase (EC 1.4.4.2, 1.8.1.4, 2.1.2.10), encoded by Cpin_0436 or Cpin_0599 or MetaCyc_GHYR_613_MONOMER. KEGG R01221.
- H(+) + CO(2) + ferrocytochrome b1 <=> formate + ferricytochrome b1 in the intracellular. Formate:ferricytochrome-b1 oxidoreductase (EC 1.2.2.1), encoded by MetaCyc_GHYR_4149_MONOMER. KEGG R03146.
- H2O + 10-formyltetrahydrofolate(2-) <=> H(+) + formate + (6S)-5,6,7,8-tetrahydrofolate in the intracellular. 10-Formyltetrahydrofolate amidohydrolase (EC 3.5.1.10), encoded by Cpin_2012 or MetaCyc_GHYR_2066_MONOMER. KEGG R00944.
- formate + NAD(+) <=> NADH(2-) + CO(2) in the intracellular. Formate:NAD+ oxidoreductase (EC 1.2.1.2), encoded by MetaCyc_GHYR_4148_MONOMER or MetaCyc_GHYR_4149_MONOMER. KEGG R00519.
- H(+) + NADH(2-) + oxaloacetate <=> NAD(+) + (S)-malate in the intracellular. (S)-malate:NAD+ oxidoreductase (EC 1.1.1.299, 1.1.1.37, 1.1.1.38), encoded by Cpin_1656 or MetaCyc_GHYR_1701_MONOMER. KEGG R00342.
- H(+) + NADH(2-) + 3-hydroxypyruvate <=> D-glycerate + NAD(+) in the intracellular. D-Glycerate:NAD+ 2-oxidoreductase (EC 1.1.1.26, 1.1.1.29, 1.1.1.79, 1.1.1.81), encoded by Cpin_1502. KEGG R01388.
- H(+) + 3-hydroxypyruvate + NADPH <=> D-glycerate + NADP(+) in the intracellular. D-Glycerate:NADP+ 2-oxidoreductase (EC 1.1.1.79, 1.1.1.81, 1.1.1.92), encoded by Cpin_1502 or MetaCyc_GHYR_1546_MONOMER. KEGG R01392.
- H(+) + NADH(2-) + glyoxylate <=> glycolate + NAD(+) in the intracellular. Glycolate:NAD+ oxidoreductase (EC 1.1.1.26, 1.1.1.29, 1.1.1.79), encoded by MetaCyc_GHYR_6875_MONOMER. KEGG R00717.
- (6R)-5,10-methylenetetrahydrofolate + H2O + glycine <=> L-serine + (6S)-5,6,7,8-tetrahydrofolate in the intracellular. 5,10-Methylenetetrahydrofolate:glycine hydroxymethyltransferase (EC 2.1.2.1), encoded by Cpin_7293 or Cpin_0599 or MetaCyc_GHYR_7391_MONOMER. KEGG R00945.
- L-serine + glyoxylate <=> glycine + 3-hydroxypyruvate in the intracellular. L-Serine:glyoxylate aminotransferase (EC 2.6.1.45), encoded by Cpin_7293. KEGG R00588.
- 3-hydroxypyruvate <=> 2-hydroxy-3-oxopropanoate in the intracellular. hydroxypyruvate aldose-ketose-isomerase (EC 5.3.1.22), encoded by Cpin_0698 or Cpin_0810. KEGG R01394.
- succinyl-CoA(5-) <=> (R)-methylmalonyl-CoA(5-) in the intracellular. (R)-Methylmalonyl-CoA CoA-carbonylmutase (EC 5.4.99.2), encoded by Cpin_0241 or Cpin_1068 or Cpin_6260. KEGG R00833.
- (R)-methylmalonyl-CoA(5-) <=> (S)-methylmalonyl-CoA(5-) in the intracellular. Methylmalonyl-CoA epimerase (EC 5.1.99.1), encoded by Cpin_0228. KEGG R02765.
- H(+) + (S)-methylmalonyl-CoA(5-) + ADP + phosphate <=> ATP + bicarbonate + propionyl-CoA(4-) in the intracellular. Propanoyl-CoA:carbon-dioxide ligase (ADP-forming) (EC 6.4.1.3), encoded by Cpin_2348. KEGG R01859.
- pyruvate + glyoxylate <=> 4-hydroxy-2-oxoglutarate(2-) in the intracellular. 4-hydroxy-2-oxoglutarate glyoxylate-lyase (pyruvate-forming) (EC 4.1.1.3, 4.1.2.14, 4.1.3.16), encoded by Cpin_6830. KEGG R00470.
- H2O + crotonoyl-CoA(4-) <=> (R)-3-hydroxybutanoyl-CoA(4-) in the intracellular. (3R)-3-Hydroxybutanoyl-CoA hydro-lyase (EC 1.1.1.36, 4.2.1.55), encoded by Cpin_0239. KEGG R03027.
- (2S)-ethylmalonyl-CoA <=> (S)-ethylmalonyl-CoA in the intracellular. (2S)-ethylmalonyl-CoA epimerase (EC 5.1.99.1), encoded by Cpin_0228. KEGG R09979.
- 2 H(+) + 3-phospho-D-glycerate + 2-phosphonatoglycolate(3-) <=> D-ribulose 1,5-bisphosphate(4-) + dioxygen in the intracellular. D-Ribulose 1,5-bisphosphate oxygenase (EC 4.1.1.-, 4.1.1.39), encoded by Cpin_4562. KEGG R03140.
- 2 H2O + dioxygen <=> 2 hydrogen peroxide in the intracellular. hydrogen-peroxide:hydrogen-peroxide oxidoreductase (EC 1.11.1.21, 1.11.1.6), encoded by Cpin_2389 or Cpin_5844 or MetaCyc_GHYR_5458_MONOMER or MetaCyc_GHYR_2447_MONOMER or MetaCyc_GHYR_5116_MONOMER or MetaCyc_GHYR_5927_MONOMER. KEGG R00009.